Lactobacillus fermentum strain 103 (Tjmoutinho/Lactobacillus): Alanine, aspartate and glutamate metabolism
Organism: Limosilactobacillus fermentum
12 reactions and 15 genes.
The model file names no subsystems; reactions are grouped by the subsystem or pathway that their identifiers have in BiGG, VMH, KEGG or MetaCyc, so a group may be only a fragment of its pathway.

1. Succinate-semialdehyde:NADP+ oxidoreductase, EC 1.2.1.16, 1.2.1.79
   H2O + NADP + 4-Oxobutanoate -> NADPH + Succinate + 2 H+  (cytosol)
   Genes: 1613_._167_._peg_._16

2. N-Acetyl-L-aspartate amidohydrolase, EC 3.5.1.15
   H2O + N-Acetyl-L-aspartate <-> Acetate + L-Aspartate  (cytosol)
   Genes: 1613_._167_._peg_._1232

3. L-aspartate:L-glutamine amido-ligase (AMP-forming), EC 6.3.5.4
   H2O + ATP + L-Aspartate + L-Glutamine -> PPi + AMP + L-Glutamate + 2 H+ + L-Asparagine  (cytosol)
   Genes: 1613_._167_._peg_._1465

4. L-Glutamate:ammonia ligase (ADP-forming), EC 6.3.1.2
   ATP + NH3 + L-Glutamate -> ADP + Phosphate + L-Glutamine + H+  (cytosol)
   Genes: 1613_._167_._peg_._960

5. L-Glutamate:NADP+ oxidoreductase (transaminating), EC 1.4.1.13
   NADP + 2 L-Glutamate <-> NADPH + 2-Oxoglutarate + L-Glutamine + H+  (cytosol)
   Genes: 1613_._167_._peg_._1897 and 1613_._167_._peg_._1898

6. L-Aspartate:2-oxoglutarate aminotransferase, EC 2.6.1.1
   2-Oxoglutarate + L-Aspartate <-> L-Glutamate + Oxaloacetate  (cytosol)
   Genes: 1613_._167_._peg_._1345 or 1613_._167_._peg_._2034 or 1613_._167_._peg_._549 or 1613_._167_._peg_._96

7. L-Aspartate:ammonia ligase (AMP-forming), EC 6.3.1.1, 6.3.5.4
   ATP + NH3 + L-Aspartate -> PPi + AMP + 2 H+ + L-Asparagine  (cytosol)
   Genes: 1613_._167_._peg_._935

8. L-Citrulline:L-aspartate ligase (AMP-forming), EC 6.3.4.5
   ATP + L-Aspartate + Citrulline <-> PPi + AMP + 2 H+ + L-Argininosuccinate  (cytosol)
   Genes: 1613_._167_._peg_._1173

9. 2-(Nomega-L-arginino)succinate arginine-lyase (fumarate-forming), EC 4.3.2.1
   L-Argininosuccinate <-> L-Arginine + Fumarate  (cytosol)
   Genes: 1613_._167_._peg_._1172

10. L-Alanine:glyoxylate aminotransferase, EC 2.6.1.44
   L-Alanine + Glyoxalate <-> Pyruvate + Glycine  (cytosol)
   Genes: 1613_._167_._peg_._1676 and 1613_._167_._peg_._1676

11. Succinate-semialdehyde:NAD+ oxidoreductase, EC 1.2.1.16, 1.2.1.24
   H2O + NAD + 4-Oxobutanoate -> NADH + Succinate + 2 H+  (cytosol)
   Genes: 1613_._167_._peg_._16

12. Carbon-dioxide:ammonia ligase (ADP-forming,carbamate-phosphorylating), EC 6.3.4.16, 6.3.4.16-
   H2O + 2 ATP + CO2 + NH3 <-> 2 ADP + Phosphate + 3 H+ + Carbamoylphosphate  (cytosol)
   Genes: 1613_._167_._peg_._475

Genes: 1613_._167_._peg_._16, 1613_._167_._peg_._1465, 1613_._167_._peg_._1172, 1613_._167_._peg_._1232, 1613_._167_._peg_._935, 1613_._167_._peg_._1676, 1613_._167_._peg_._960, 1613_._167_._peg_._475, 1613_._167_._peg_._1345, 1613_._167_._peg_._2034, 1613_._167_._peg_._549, 1613_._167_._peg_._96, 1613_._167_._peg_._1173, 1613_._167_._peg_._1897, 1613_._167_._peg_._1898